Toluene degradation - Vreelandella sp. F11
KEGG pathway vre00623
Organism: Vreelandella sp. F11 (Prokaryotes > Bacteria > other Gammaproteobacteria > Vreelandella)
Projected from a reference pathway through KEGG orthologs, so not all of it need apply to this organism.
Only part of this genome's gene assignments is listed here.
Class: Metabolism > Xenobiotics biodegradation and metabolism

[Reactions]
- 4-Methylcatechol => 3-Methyl-cis,cis-hexadienedioate. 4-Methylcatechol + Oxygen <=> 3-Methyl-cis,cis-hexadienedioate (R05299, EC 1.13.11.1). Catalysed by catechol 1,2-dioxygenase: catA (ACFIOZ_21230), catA (ACFIOZ_21260).
